A KEGG organism pathway
Organism: Bradyrhizobium sp. BTAi1 (Prokaryotes > Bacteria > Alphaproteobacteria > Bradyrhizobium) (part 10 of 10)
Projected from a reference pathway through KEGG orthologs, so not all of it need apply to this organism.

## Further reactions
* 2-Deoxy-D-ribose 5-phosphate <=> D-Glyceraldehyde 3-phosphate. 2-Deoxy-D-ribose 5-phosphate <=> D-Glyceraldehyde 3-phosphate + Acetaldehyde (R01066, EC 4.1.2.4). Catalysed by deoxyribose-phosphate aldolase: BBta_7828.
* 2-Deoxy-D-ribose 5-phosphate <=> Deoxyribose. 2-Deoxy-D-ribose 5-phosphate + ADP <=> Deoxyribose + ATP (R02750, EC 2.7.1.15). Catalysed by ribokinase: BBta_2837, BBta_7825.
* 3-Oxoacyl-[acyl-carrier protein] <=> (3R)-3-Hydroxyacyl-[acyl-carrier protein]. (3R)-3-Hydroxyacyl-[acyl-carrier protein] + NADP+ <=> 3-Oxoacyl-[acyl-carrier protein] + NADPH + H+ (R02767, EC 1.1.1.100). Catalysed by 3-oxoacyl-[acyl-carrier protein] reductase: BBta_1210, fabG, BBta_4242, BBta_6963, BBta_6964, BBta_7764.
* (3R)-3-Hydroxyacyl-[acyl-carrier protein] <=> trans-2,3-Dehydroacyl-[acyl-carrier protein]. (3R)-3-Hydroxyacyl-[acyl-carrier protein] <=> trans-2,3-Dehydroacyl-[acyl-carrier protein] + H2O (R10208, EC 4.2.1.59). Catalysed by 3-hydroxyacyl-[acyl-carrier protein] dehydratase / trans-2-decenoyl-[acyl-carrier protein] isomerase: fabA; 3-hydroxyacyl-[acyl-carrier-protein] dehydratase: BBta_3521, fabZ.
* UDP-N-acetylmuramoyl-L-alanine <=> UDP-N-acetylmuramoyl-L-alanyl-D-glutamate. ATP + UDP-N-acetylmuramoyl-L-alanine + D-Glutamate <=> ADP + Orthophosphate + UDP-N-acetylmuramoyl-L-alanyl-D-glutamate (R02783, EC 6.3.2.9). Catalysed by UDP-N-acetylmuramoylalanine--D-glutamate ligase: murD (BBta_6176).
* UDP-N-acetylmuramoyl-L-alanyl-gamma-D-glutamyl-L-lysine <=> UDPMurNAc(oyl-L-Ala-D-gamma-Glu-L-Lys-D-Ala-D-Ala). ATP + UDP-N-acetylmuramoyl-L-alanyl-gamma-D-glutamyl-L-lysine + D-Alanyl-D-alanine <=> ADP + Orthophosphate + UDPMurNAc(oyl-L-Ala-D-gamma-Glu-L-Lys-D-Ala-D-Ala) (R04573, EC 6.3.2.10). Catalysed by UDP-N-acetylmuramoyl-tripeptide--D-alanyl-D-alanine ligase: murF.
* UDPMurNAc(oyl-L-Ala-D-gamma-Glu-L-Lys-D-Ala-D-Ala) <=> MurAc(oyl-L-Ala-D-gamma-Glu-L-Lys-D-Ala-D-Ala)-diphospho-undecaprenol. UDPMurNAc(oyl-L-Ala-D-gamma-Glu-L-Lys-D-Ala-D-Ala) + di-trans,poly-cis-Undecaprenyl phosphate <=> UMP + MurAc(oyl-L-Ala-D-gamma-Glu-L-Lys-D-Ala-D-Ala)-diphospho-undecaprenol (R05629, EC 2.7.8.13). Catalysed by phospho-N-acetylmuramoyl-pentapeptide-transferase: mraY.
* MurAc(oyl-L-Ala-D-gamma-Glu-L-Lys-D-Ala-D-Ala)-diphospho-undecaprenol <=> Undecaprenyl-diphospho-N-acetylmuramoyl-(N-acetylglucosamine)-L-alanyl-gamma-D-glutamyl-L-lysyl-D-alanyl-D-alanine. MurAc(oyl-L-Ala-D-gamma-Glu-L-Lys-D-Ala-D-Ala)-diphospho-undecaprenol + UDP-N-acetyl-alpha-D-glucosamine <=> Undecaprenyl-diphospho-N-acetylmuramoyl-(N-acetylglucosamine)-L-alanyl-gamma-D-glutamyl-L-lysyl-D-alanyl-D-alanine + UDP (R05662, EC 2.4.1.227). Catalysed by UDP-N-acetylglucosamine--N-acetylmuramyl-(pentapeptide) pyrophosphoryl-undecaprenol N-acetylglucosamine transferase: murG.
* XTP <=> Xanthosine 5'-phosphate. XTP + H2O <=> Xanthosine 5'-phosphate + Diphosphate (R02720, EC 3.6.1.66). Catalysed by XTP/dITP diphosphohydrolase: BBta_0185.
* 5-Hydroxyindoleacetaldehyde <=> Serotonin. Serotonin + H2O + Oxygen <=> 5-Hydroxyindoleacetaldehyde + Ammonia + Hydrogen peroxide (R02908, EC 1.4.3.4). Catalysed by monoamine oxidase: BBta_0261, BBta_2164.
* Pantetheine <=> Pantetheine 4'-phosphate. ATP + Pantetheine <=> ADP + Pantetheine 4'-phosphate (R02971, EC 2.7.1.33). Catalysed by type I pantothenate kinase: coaA.
* UDP-N-acetylmuramoyl-L-alanine <=> UDP-N-acetylmuramate. ATP + UDP-N-acetylmuramate + L-Alanine <=> ADP + Orthophosphate + UDP-N-acetylmuramoyl-L-alanine (R03193, EC 6.3.2.8). Catalysed by UDP-N-acetylmuramate--alanine ligase: murC (BBta_6171).
* 4-Trimethylammoniobutanal <=> 4-Trimethylammoniobutanoate. 4-Trimethylammoniobutanal + NAD+ + H2O <=> 4-Trimethylammoniobutanoate + NADH + H+ (R03283, EC 1.2.1.3). Catalysed by aldehyde dehydrogenase (NAD+): BBta_1974, BBta_2831, BBta_3841, BBta_7827.
* (R)-3-(4-Hydroxyphenyl)lactate <=> 3-(4-Hydroxyphenyl)pyruvate. (R)-3-(4-Hydroxyphenyl)lactate + NAD+ <=> 3-(4-Hydroxyphenyl)pyruvate + NADH + H+ (R03337, EC 1.1.1.237). Catalysed by hydroxycarboxylate dehydrogenase B: BBta_2943.
* (R)-3-(4-Hydroxyphenyl)lactate <=> 3-(4-Hydroxyphenyl)pyruvate. (R)-3-(4-Hydroxyphenyl)lactate + NADP+ <=> 3-(4-Hydroxyphenyl)pyruvate + NADPH + H+ (R03339, EC 1.1.1.237). Catalysed by hydroxycarboxylate dehydrogenase B: BBta_2943.
* 2-Carboxy-2,5-dihydro-5-oxofuran-2-acetate <=> 2-Oxo-2,3-dihydrofuran-5-acetate. 2-Carboxy-2,5-dihydro-5-oxofuran-2-acetate <=> 2-Oxo-2,3-dihydrofuran-5-acetate + CO2 (R03470, EC 4.1.1.44). Catalysed by 4-carboxymuconolactone decarboxylase: BBta_0701, BBta_0837, BBta_0886, pcaC (BBta_1984).
* 2',3'-Cyclic AMP <=> 3'-AMP. 2',3'-Cyclic AMP + H2O <=> 3'-AMP (R03537, EC 3.1.4.16). Catalysed by 2',3'-cyclic-nucleotide 2'-phosphodiesterase: BBta_6913.
* 3'-AMP <=> Adenosine. 3'-AMP + H2O <=> Adenosine + Orthophosphate (R01562, EC 3.1.3.6). Catalysed by 5'/3'-nucleotidase: surE.
* 2',3'-Cyclic UMP <=> 3'-UMP. 2',3'-Cyclic UMP + H2O <=> 3'-UMP (R03538, EC 3.1.4.16). Catalysed by 2',3'-cyclic-nucleotide 2'-phosphodiesterase: BBta_6913.
* 3'-UMP <=> Uridine. 3'-UMP + H2O <=> Uridine + Orthophosphate (R01877, EC 3.1.3.6). Catalysed by 5'/3'-nucleotidase: surE.
* Cyanate <=> Carbamate. Cyanate + H+ + HCO3- <=> CO2 + Carbamate (R03546, EC 4.2.1.104). Catalysed by cyanate lyase: cynS (BBta_5412).
* Carbamate <=> Carbamoyl phosphate. ATP + Carbamate <=> ADP + Carbamoyl phosphate (R01395, EC 6.3.5.5). Catalysed by carbamoyl-phosphate synthase large subunit: carB; carbamoyl-phosphate synthase small subunit: carA.
* L-Selenocysteine <=> L-Alanine + Hydrogen selenide. L-Selenocysteine + Reduced acceptor <=> Hydrogen selenide + L-Alanine + Acceptor (R03599, EC 4.4.1.16). Catalysed by cysteine desulfurase / selenocysteine lyase: sufS (BBta_3969), sufS (BBta_5928).
* Glutaminyl-tRNA <=> L-Glutamine. ATP + L-Glutamine + tRNA(Gln) <=> AMP + Diphosphate + Glutaminyl-tRNA (R03652, EC 6.1.1.18). Catalysed by glutaminyl-tRNA synthetase: glnS (BBta_4500).
* Aminoacetone <=> Methylglyoxal. Aminoacetone + H2O + Oxygen <=> Methylglyoxal + Ammonia + Hydrogen peroxide (R02529, EC 1.4.3.21, 1.4.3.4). Catalysed by monoamine oxidase: BBta_0261, BBta_2164; primary-amine oxidase: BBta_1115.
* Phylloquinone <=> Phylloquinol. Phylloquinone + NADH + H+ <=> Phylloquinol + NAD+ (R03816, EC 1.6.5.2). Catalysed by NAD(P)H dehydrogenase (quinone): BBta_1267, BBta_6111; NAD(P)H dehydrogenase (quinone): wrbA; NAD(P)H dehydrogenase (quinone): BBta_1616, BBta_2665.
* Glutaminyl-tRNA <=> L-Glutamyl-tRNA(Gln). Glutaminyl-tRNA + L-Glutamate + Orthophosphate + ADP <=> L-Glutamyl-tRNA(Gln) + L-Glutamine + ATP + H2O (R03905, EC 6.3.5.7). Catalysed by aspartyl-tRNA(Asn)/glutamyl-tRNA(Gln) amidotransferase subunit A: BBta_2561, BBta_2934, gatA (BBta_4711), BBta_5261, BBta_7145, BBta_7198; aspartyl-tRNA(Asn)/glutamyl-tRNA(Gln) amidotransferase subunit B: gatB (BBta_4709); aspartyl-tRNA(Asn)/glutamyl-tRNA(Gln) amidotransferase subunit C: gatC (BBta_4713).
* 2',3'-Cyclic CMP <=> 3'-CMP. 2',3'-Cyclic CMP + H2O <=> 3'-CMP (R03929, EC 3.1.4.16). Catalysed by 2',3'-cyclic-nucleotide 2'-phosphodiesterase: BBta_6913.
* 3'-CMP <=> Cytidine. 3'-CMP + H2O <=> Cytidine + Orthophosphate (R02370, EC 3.1.3.6). Catalysed by 5'/3'-nucleotidase: surE.
* 3-Hydroxyisovaleryl-CoA <=> 3-Methylcrotonyl-CoA. 3-Hydroxyisovaleryl-CoA <=> 3-Methylcrotonyl-CoA + H2O (R04137, EC 4.2.1.17). Catalysed by enoyl-CoA hydratase: BBta_3005; 3-hydroxyacyl-CoA dehydrogenase / enoyl-CoA hydratase / 3-hydroxybutyryl-CoA epimerase: BBta_0817.
* (2S,3S)-3-Hydroxy-2-methylbutanoyl-CoA <=> 2-Methylacetoacetyl-CoA. (2S,3S)-3-Hydroxy-2-methylbutanoyl-CoA + NAD+ <=> 2-Methylacetoacetyl-CoA + NADH + H+ (R04203, EC 1.1.1.35). Catalysed by 3-hydroxyacyl-CoA dehydrogenase / enoyl-CoA hydratase / 3-hydroxybutyryl-CoA epimerase: BBta_0817.
* (2S,3S)-3-Hydroxy-2-methylbutanoyl-CoA <=> 2-Methylbut-2-enoyl-CoA. (2S,3S)-3-Hydroxy-2-methylbutanoyl-CoA <=> 2-Methylbut-2-enoyl-CoA + H2O (R04204, EC 4.2.1.17). Catalysed by enoyl-CoA hydratase: BBta_3005; 3-hydroxyacyl-CoA dehydrogenase / enoyl-CoA hydratase / 3-hydroxybutyryl-CoA epimerase: BBta_0817.
* 2-Methylbut-2-enoyl-CoA <=> (S)-2-Methylbutanoyl-CoA. (S)-2-Methylbutanoyl-CoA + Acceptor <=> 2-Methylbut-2-enoyl-CoA + Reduced acceptor (R03172, EC 1.3.8.7). Catalysed by acyl-CoA dehydrogenase: BBta_0668, BBta_2922, BBta_3566, BBta_5105, BBta_7534, BBta_7841.
* 2-Hydroxy-2-hydropyrone-4,6-dicarboxylate <=> 2-Pyrone-4,6-dicarboxylate. 2-Hydroxy-2-hydropyrone-4,6-dicarboxylate + NAD+ <=> 2-Pyrone-4,6-dicarboxylate + NADH + H+ (R04278, EC 1.1.1.312). Catalysed by 2-hydroxy-4-carboxymuconate semialdehyde hemiacetal dehydrogenase: ligC.
* 2-Pyrone-4,6-dicarboxylate <=> (1E)-4-Oxobut-1-ene-1,2,4-tricarboxylate. 2-Pyrone-4,6-dicarboxylate + H2O <=> (1E)-4-Oxobut-1-ene-1,2,4-tricarboxylate (R04277, EC 3.1.1.57). Catalysed by 2-pyrone-4,6-dicarboxylate lactonase: ligI (BBta_2700), BBta_2744.
* 2-Hydroxy-2-hydropyrone-4,6-dicarboxylate <=> 2-Pyrone-4,6-dicarboxylate. 2-Hydroxy-2-hydropyrone-4,6-dicarboxylate + NADP+ <=> 2-Pyrone-4,6-dicarboxylate + NADPH + H+ (R04279, EC 1.1.1.312). Catalysed by 2-hydroxy-4-carboxymuconate semialdehyde hemiacetal dehydrogenase: ligC.
* 4-Hydroxyphenylethanol <=> 4-Hydroxyphenylacetaldehyde. 4-Hydroxyphenylethanol + NAD+ <=> 4-Hydroxyphenylacetaldehyde + NADH + H+ (R04304, EC 1.1.1.90). Catalysed by aryl-alcohol dehydrogenase: xylB.
* O-1-Alk-1-enyl-2-acyl-sn-glycero-3-phosphoethanolamine <=> 1-Alkenyl-2-acylglycerol. O-1-Alk-1-enyl-2-acyl-sn-glycero-3-phosphoethanolamine + H2O <=> 1-Alkenyl-2-acylglycerol + Ethanolamine phosphate (R07381, EC 3.1.4.3). Catalysed by phospholipase C: plcN.
* 4-Carboxy-4-hydroxy-2-oxoadipate <=> (1E)-4-Oxobut-1-ene-1,2,4-tricarboxylate. 4-Carboxy-4-hydroxy-2-oxoadipate <=> (1E)-4-Oxobut-1-ene-1,2,4-tricarboxylate + H2O (R04478, EC 4.2.1.83). Catalysed by 4-oxalmesaconate hydratase: ligJ (BBta_2697).
* 3-(3-Hydroxyphenyl)propanoic acid <=> 3-(2,3-Dihydroxyphenyl)propanoate. 3-(3-Hydroxyphenyl)propanoic acid + Oxygen + NADH + H+ <=> 3-(2,3-Dihydroxyphenyl)propanoate + H2O + NAD+ (R06786, EC 1.14.13.127). Catalysed by 3-(3-hydroxy-phenyl)propionate hydroxylase: BBta_0563, BBta_1323, BBta_5585.
* Phenylpropanoate <=> cis-3-(Carboxy-ethyl)-3,5-cyclo-hexadiene-1,2-diol. Phenylpropanoate + Oxygen + NADH + H+ <=> cis-3-(Carboxy-ethyl)-3,5-cyclo-hexadiene-1,2-diol + NAD+ (R06782, EC 1.14.12.19). Catalysed by 3-phenylpropionate/trans-cinnamate dioxygenase ferredoxin reductase component: BBta_2836.
* 5-Hydroxyindoleacetaldehyde <=> 5-Hydroxyindoleacetate. 5-Hydroxyindoleacetaldehyde + NAD+ + H2O <=> 5-Hydroxyindoleacetate + H+ + NADH (R04903, EC 1.2.1.3). Catalysed by aldehyde dehydrogenase (NAD+): BBta_1974, BBta_2831, BBta_3841, BBta_7827.
* 5-Hydroxykynurenamine <=> 4,6-Dihydroxyquinoline. 5-Hydroxykynurenamine + H2O + Oxygen <=> 4,6-Dihydroxyquinoline + Ammonia + Hydrogen peroxide + H2O (R04908, EC 1.4.3.4). Catalysed by monoamine oxidase: BBta_0261, BBta_2164.
* 5-Hydroxykynurenamine <=> 5-Hydroxykynurenine. 5-Hydroxykynurenamine + CO2 <=> 5-Hydroxykynurenine (R04909, EC 4.1.1.28). Catalysed by aromatic-L-amino-acid/L-tryptophan decarboxylase: BBta_5531.
* L-Selenocystathionine <=> Selenohomocysteine. L-Selenocystathionine + H2O <=> Selenohomocysteine + Ammonia + Pyruvate (R04941, EC 4.4.1.13). Catalysed by cysteine-S-conjugate beta-lyase: metC, BBta_3953, BBta_p0051.
* Selenohomocysteine <=> L-Selenomethionine. Selenohomocysteine + 5-Methyltetrahydropteroyltri-L-glutamate <=> L-Selenomethionine + Tetrahydropteroyltri-L-glutamate (R09365, EC 2.1.1.13, 2.1.1.14). Catalysed by 5-methyltetrahydrofolate--homocysteine methyltransferase: metH; 5-methyltetrahydropteroyltriglutamate--homocysteine methyltransferase: BBta_2188, BBta_5267.
* L-Selenomethionine <=> Selenomethionyl-tRNA(Met). ATP + L-Selenomethionine + tRNA(Met) <=> AMP + Diphosphate + Selenomethionyl-tRNA(Met) (R04773, EC 6.1.1.10). Catalysed by methionyl-tRNA synthetase: BBta_4100.
* 2',3'-Cyclic GMP <=> Guanosine 3'-phosphate. 2',3'-Cyclic GMP + H2O <=> Guanosine 3'-phosphate (R05135, EC 3.1.4.16). Catalysed by 2',3'-cyclic-nucleotide 2'-phosphodiesterase: BBta_6913.
* Guanosine 3'-phosphate <=> Guanosine. Guanosine 3'-phosphate + H2O <=> Guanosine + Orthophosphate (R02148, EC 3.1.3.6). Catalysed by 5'/3'-nucleotidase: surE.
* Ethanol <=> Acetaldehyde. Ethanol + 2 Ferricytochrome c <=> 2 Ferrocytochrome c + Acetaldehyde + 2 H+ (R05198, EC 1.1.2.8). Catalysed by alcohol dehydrogenase (cytochrome c): BBta_2017, BBta_3937, BBta_5964.
* trans-3-Chloroacrylic acid <=> trans-3-Chloroallyl aldehyde. trans-3-Chloroallyl aldehyde + H2O <=> trans-3-Chloroacrylic acid + 2 H+ (R05237, EC 1.2.1.3). Catalysed by aldehyde dehydrogenase (NAD+): BBta_1974, BBta_2831, BBta_3841, BBta_7827.
* trans-3-Chloroallyl aldehyde <=> trans-3-Chloro-2-propene-1-ol. trans-3-Chloro-2-propene-1-ol + NAD+ <=> trans-3-Chloroallyl aldehyde + NADH + H+ (R05233, EC 1.1.1.1). Catalysed by S-(hydroxymethyl)glutathione dehydrogenase / alcohol dehydrogenase: adhC, adh; alcohol dehydrogenase, propanol-preferring: BBta_2803, BBta_3825, adhA, BBta_5755.
* cis-3-Chloroacrylic acid <=> cis-3-Chloroallyl aldehyde. cis-3-Chloroallyl aldehyde + H2O <=> cis-3-Chloroacrylic acid + 2 H+ (R05238, EC 1.2.1.3). Catalysed by aldehyde dehydrogenase (NAD+): BBta_1974, BBta_2831, BBta_3841, BBta_7827.
* cis-3-Chloroallyl aldehyde <=> cis-3-Chloro-2-propene-1-ol. cis-3-Chloro-2-propene-1-ol + NAD+ <=> cis-3-Chloroallyl aldehyde + NADH + H+ (R05234, EC 1.1.1.1). Catalysed by S-(hydroxymethyl)glutathione dehydrogenase / alcohol dehydrogenase: adhC, adh; alcohol dehydrogenase, propanol-preferring: BBta_2803, BBta_3825, adhA, BBta_5755.
* Chloroacetic acid <=> Chloroacetaldehyde. Chloroacetaldehyde + NAD+ + H2O <=> Chloroacetic acid + NADH + H+ (R05286, EC 1.2.1.3). Catalysed by aldehyde dehydrogenase (NAD+): BBta_1974, BBta_2831, BBta_3841, BBta_7827.
* Chloroacetaldehyde <=> 2-Chloroethanol. 2-Chloroethanol + 2 Ferricytochrome c <=> Chloroacetaldehyde + 2 Ferrocytochrome c + 2 H+ (R05285, EC 1.1.2.8). Catalysed by alcohol dehydrogenase (cytochrome c): BBta_2017, BBta_3937, BBta_5964.
* Chloroacetic acid <=> Glycolate. Chloroacetic acid + H2O <=> Glycolate + Hydrochloric acid (R05287, EC 3.8.1.2). Catalysed by 2-haloacid dehalogenase: BBta_1654, BBta_1918, BBta_3998.
* 2-Chloromaleylacetate <=> 2-Maleylacetate. 2-Chloromaleylacetate + NADH <=> 2-Maleylacetate + NAD+ + Cl- (R05355, EC 1.3.1.32). Catalysed by maleylacetate reductase: BBta_5141.
* cis-2-Chloro-4-carboxymethylenebut-2-en-1,4-olide <=> 2-Chloromaleylacetate. cis-2-Chloro-4-carboxymethylenebut-2-en-1,4-olide + H2O <=> 2-Chloromaleylacetate (R05511, EC 3.1.1.45). Catalysed by carboxymethylenebutenolidase: BBta_2303, BBta_4503, BBta_5221, BBta_5888, BBta_7175, BBta_7870.
* Cyanuric acid <=> 1-Carboxybiuret. Cyanuric acid + H2O <=> 1-Carboxybiuret (R12332, EC 3.5.2.15). Catalysed by cyanuric acid amidohydrolase: atzD (BBta_1315).
* 1-Carboxybiuret <=> Urea-1,3-dicarboxylate. 1-Carboxybiuret + H2O <=> Urea-1,3-dicarboxylate + Ammonia (R12333, EC 3.5.1.131). Catalysed by 1-carboxybiuret hydrolase: BBta_0721.
* Biuret <=> Urea-1-carboxylate. Biuret + H2O <=> Urea-1-carboxylate + Ammonia (R05563, EC 3.5.1.84). Catalysed by biuret amidohydrolase: BBta_1269, BBta_4623.
* D-Galactarate <=> 5-Dehydro-4-deoxy-D-glucarate. D-Galactarate <=> 5-Dehydro-4-deoxy-D-glucarate + H2O (R05608, EC 4.2.1.42). Catalysed by galactarate dehydratase: garD (BBta_6490).
* Cobalt-precorrin 3 <=> Cobalt-precorrin 4. Cobalt-precorrin 3 + S-Adenosyl-L-methionine <=> Cobalt-precorrin 4 + S-Adenosyl-L-homocysteine (R05809, EC 2.1.1.131). Catalysed by precorrin-3B C17-methyltransferase / cobalt-factor III methyltransferase: cobJ.
* L-Allothreonine <=> Glycine. L-Allothreonine <=> Glycine + Acetaldehyde (R06171, EC 4.1.2.48). Catalysed by threonine aldolase: BBta_5390.
* (R,R)-Tartaric acid <=> 2-Hydroxy-3-oxosuccinate. (R,R)-Tartaric acid + NAD+ <=> 2-Hydroxy-3-oxosuccinate + NADH + H+ (R06180, EC 1.1.1.93). Catalysed by tartrate dehydrogenase/decarboxylase / D-malate dehydrogenase: yeaU, ttuC.
* 4-Fluorocatechol <=> 3-Fluoro-cis,cis-muconate. 4-Fluorocatechol + Oxygen <=> 3-Fluoro-cis,cis-muconate (R08115, EC 1.13.11.1). Catalysed by catechol 1,2-dioxygenase: BBta_7639.
* 4-Fluoromuconolactone <=> 2-Maleylacetate. 4-Fluoromuconolactone + H2O <=> 2-Maleylacetate + Hydrofluoric acid (R08121, EC 3.1.1.45). Catalysed by carboxymethylenebutenolidase: BBta_2303, BBta_4503, BBta_5221, BBta_5888, BBta_7175, BBta_7870.
* Chlorophyll b <=> Chlorophyllide b. Chlorophyllide b + Phytyl diphosphate <=> Chlorophyll b + Diphosphate (R09067, EC 2.5.1.62). Catalysed by chlorophyll/bacteriochlorophyll a synthase: bchG.
* 1D-chiro-Inositol <=> 1-Keto-D-chiro-inositol. 1D-chiro-Inositol + NAD+ <=> 1-Keto-D-chiro-inositol + NADH + H+ (R09951, EC 1.1.1.369). Catalysed by myo-inositol 2-dehydrogenase / D-chiro-inositol 1-dehydrogenase: idhA.
* Linamarin <=> Acetone cyanohydrin. Linamarin + H2O <=> Acetone cyanohydrin + beta-D-Glucose (R10040, EC 3.2.1.21). Catalysed by beta-glucosidase: BBta_4086, BBta_6477.
* Nitroalkane <=> Nitrite. Nitroalkane + H2O + Oxygen <=> Aldehyde + Nitrite + Hydrogen peroxide (R10388, EC 1.7.3.1). Catalysed by nitroalkane oxidase: BBta_3103.
* Nitroalkane <=> Nitrite. Nitroalkane + H2O + Oxygen <=> Ketone + Nitrite + Hydrogen peroxide (R10389, EC 1.7.3.1). Catalysed by nitroalkane oxidase: BBta_3103.
* 2-Dehydro-3-deoxy-L-fuconate <=> 2,4-Diketo-3-deoxy-L-fuconate. 2-Dehydro-3-deoxy-L-fuconate + NAD+ <=> 2,4-Diketo-3-deoxy-L-fuconate + NADH + H+ (R10690, EC 1.1.1.434). Catalysed by 2-dehydro-3-deoxy-L-fuconate 4-dehydrogenase: BBta_3550.
* Propane <=> Propan-2-ol. Propane + NADH + H+ + Oxygen <=> Propan-2-ol + NAD+ + H2O (R10702, EC 1.14.13.227). Catalysed by propane 2-monooxygenase large subunit: BBta_3630; propane 2-monooxygenase small subunit: BBta_3632; propane monooxygenase reductase component: BBta_3631; propane monooxygenase coupling protein: BBta_3633.
* Propan-2-ol <=> Acetone. Propan-2-ol + NAD+ <=> Acetone + NADH + H+ (R10703, EC 1.1.1.-). Catalysed by alcohol dehydrogenase: BBta_0924; NAD+-dependent secondary alcohol dehydrogenase Adh1: BBta_3627.
* (S)-2-Aminobutanoate <=> 2-Oxobutanoate. (S)-2-Aminobutanoate + 2-Oxoglutarate <=> 2-Oxobutanoate + L-Glutamate (R10991, EC 2.6.1.42). Catalysed by branched-chain amino acid aminotransferase: BBta_0618, BBta_1739.
* (S)-2-Aminobutanoate <=> gamma-L-Glutamyl-L-2-aminobutyrate. ATP + L-Glutamate + (S)-2-Aminobutanoate <=> ADP + Orthophosphate + gamma-L-Glutamyl-L-2-aminobutyrate (R10993, EC 6.3.2.2). Catalysed by glutamate---cysteine ligase: gshA.
* gamma-L-Glutamyl-L-2-aminobutyrate <=> Ophthalmate. ATP + gamma-L-Glutamyl-L-2-aminobutyrate + Glycine <=> ADP + Orthophosphate + Ophthalmate (R10994, EC 6.3.2.3). Catalysed by glutathione synthase: gshB.
* H. pylori KDO2-lipid IVA <=> Stearoyl-KDO2-lipid IVA. Octadecanoyl-[acyl-carrier protein] + H. pylori KDO2-lipid IVA <=> Stearoyl-KDO2-lipid IVA + Acyl-carrier protein (R12193, EC 2.3.1.-). Catalysed by Kdo2-lipid IVA lauroyltransferase/acyltransferase: BBta_3518.
* Acyl-[acyl-carrier protein] <=> Acyl phosphate. Acyl-[acyl-carrier protein] + Orthophosphate <=> Acyl phosphate + Acyl-carrier protein (R12240, EC 2.3.1.274). Catalysed by phosphate acyltransferase: plsX (BBta_4632).
* Daidzin <=> Daidzein. Daidzin + H2O <=> Daidzein + beta-D-Glucose (R13051, EC 3.2.1.21). Catalysed by beta-glucosidase: BBta_4086, BBta_6477.
* Triuret <=> 1-Carboxybiuret. Triuret + H2O <=> 1-Carboxybiuret + Ammonia (R13636, EC 3.5.2.-). Catalysed by triuret hydrolase: BBta_2755.
* Acyl-[acyl-carrier protein] + Malonyl-[acyl-carrier protein] <=> 3-Oxoacyl-[acyl-carrier protein] + CO2 + Acyl-carrier protein (R02768, EC 2.3.1.179, 2.3.1.41). Catalysed by 3-oxoacyl-[acyl-carrier-protein] synthase I: fabB; 3-oxoacyl-[acyl-carrier-protein] synthase II: fabF, BBta_3520.
* Magnesium protoporphyrin monomethyl ester + S-Adenosyl-L-methionine + H2O <=> 13(1)-Hydroxy-magnesium-protoporphyrin IX 13-monomethyl ester + 5'-Deoxyadenosine + L-Methionine (R06268, EC 1.21.98.3). Catalysed by anaerobic magnesium-protoporphyrin IX monomethyl ester cyclase: bchE (BBta_6404).
* 13(1)-Hydroxy-magnesium-protoporphyrin IX 13-monomethyl ester + S-Adenosyl-L-methionine <=> 13(1)-Oxo-magnesium-protoporphyrin IX 13-monomethyl ester + 5'-Deoxyadenosine + L-Methionine (R06269, EC 1.21.98.3). Catalysed by anaerobic magnesium-protoporphyrin IX monomethyl ester cyclase: bchE.
* 13(1)-Oxo-magnesium-protoporphyrin IX 13-monomethyl ester + S-Adenosyl-L-methionine <=> Divinylprotochlorophyllide + 5'-Deoxyadenosine + L-Methionine (R06270, EC 1.21.98.3). Catalysed by anaerobic magnesium-protoporphyrin IX monomethyl ester cyclase: bchE.

## Other genes on the map
* BBta_2792: Cytochrome c oxidase polypeptide I [K00404; EC 7.1.1.9]
* ccoO (BBta_2793): cytochrome-c oxidase fixO chain [K00405]
* ccoP (BBta_2794): cytochrome-c oxidase fixP chain [K00406]
* BBta_2301: Cytochrome b/c1 [K00410]
* BBta_2300: Ubiquinol-cytochrome c reductase iron-sulfur subunit [K00411; EC 7.1.1.8]
* petA (BBta_p0097): Ubiquinol-cytochrome c reductase iron-sulfur subunit [K00411; EC 7.1.1.8]
* atpB (BBta_0846): ATP synthase F0 subcomplex A subunit [K02108]
* BBta_1436: ATP synthase F0 subcomplex A subunit [K02108]
* atpF (BBta_0843): ATP synthase subunit B, membrane-bound, F0 sector [K02109]
* atpB' (BBta_0844): ATP synthase subunit B', membrane-bound, F0 sector [K02109]
* BBta_1434: ATP synthase F0 subcomplex B subunit [K02109]
* BBta_0845: ATP synthase subunit C, membrane-bound, F0 sector [K02110]
* BBta_1435: ATP synthase F0 subcomplex C subunit [K02110]
* atpA (BBta_0406): ATP synthase F1 subcomplex alpha subunit [K02111; EC 7.1.2.2, 7.2.2.1]
* BBta_1433: membrane-bound ATP synthase, F1 sector, alpha-subunit [K02111; EC 7.1.2.2, 7.2.2.1]
* atpD (BBta_0408): ATP synthase F1 subcomplex beta subunit [K02112; EC 7.1.2.2, 7.2.2.1]
* atpD (BBta_1440): membrane-bound ATP synthase, F1 sector, beta-subunit [K02112; EC 7.1.2.2, 7.2.2.1]
* atpH (BBta_0405): ATP synthase F1 subcomplex delta subunit [K02113]
* atpC (BBta_0409): ATP synthase F1 subcomplex epsilon subunit [K02114]
* BBta_1439: putative ATP synthase F1, epsilon subunit [K02114]
* atpG (BBta_0407): ATP synthase F1 subcomplex gamma subunit [K02115]
* BBta_1432: hypothetical protein [K02115]
* coxG (BBta_0832): cytochrome c oxidase assembly protein [K02258]
* coxA (BBta_0829): cytochrome c oxidase, subunit I [K02274; EC 7.1.1.9]
* coxB (BBta_0828): cytochrome c oxidase, subunit II [K02275; EC 7.1.1.9]
* coxC (BBta_0833): cytochrome c oxidase, subunit III [K02276; EC 7.1.1.9]
* cyoC (BBta_2032): cytochrome bo3 quinol oxidase subunit 3 [K02299]
* cyoC (BBta_2750): cytochrome bb3 quinol oxidase subunit 3 [K02299]
* cyoD (BBta_2033): cytochrome bo3 quinol oxidase subunit 4 [K02300]
* BBta_2751: cytochrome bb3 quinol oxidase subunit 4 [K02300]
* BBta_7826: putative ABC-type ribose transport system, auxiliary component [K02431; EC 5.1.3.29]
* BBta_1591: hypothetical protein [K02639]
* rfaF (BBta_5670): ADP-heptose--LPS heptosyltransferase II [K02843; EC 2.4.99.24]
* BBta_5667: putative O-antigen ligase [K02847; EC 2.4.99.26]
* BBta_7045: putative O-antigen polymerase [K02847; EC 2.4.99.26]
* ftsI (BBta_6180): division-specific transpeptidase, penicillin-binding protein [K03587; EC 3.4.16.4]
* mtgA (BBta_7620): Monofunctional biosynthetic peptidoglycan transglycosylase (Monofunctional TGase) [K03814; EC 2.4.99.28]
* BBta_2184: vanillate demethylase subunit A [K03862; EC 1.14.13.82]
* vanB (BBta_2173): vanillate O-demethylase oxidoreductase (Vanillate degradation ferredoxin-like protein) [K03863]
* BBta_2186: vanillate demethylase subunit B [K03863]
* BBta_0726: Putative NADH dehydrogenase FAD-containing subunit transmembrane protein [K03885; EC 1.6.5.9]
* BBta_3056: putative penicillin-binding protein [K05366; EC 2.4.99.28, 3.4.16.4]
* BBta_4201: putative membrane carboxypeptidase/penicillin-binding protein [K05366; EC 2.4.99.28, 3.4.16.4]
* BBta_7653: putative penicillin-binding protein pbpC/mrcB-like protein [K05366; EC 2.4.99.28, 3.4.16.4]
* pbpC (BBta_3916): Penicillin-binding protein 1C (PBP-1C) [K05367; EC 2.4.99.28]
* BBta_4103: putative Serine-type D-Ala-D-Ala carboxypeptidase [K07258; EC 3.4.16.4]
* BBta_1661: Cytochrome C [K08738]
* BBta_1708: putative cytochrome c [K08738]
* BBta_2327: Cytochrome c [K08738]
* cycA (BBta_6426): cytochrome c2 [K08738]
* BBta_7056: Cytochrome c [K08738]
* pvdA (BBta_1093): L-ornithine 5-monooxygenase (L-ornithine N5-oxygenase) [K10531; EC 1.14.13.195, 1.14.13.196]
* BBta_7863: putative membrane protein of unknown function [K21163]

The pathway described above: Metabolic pathways - Bradyrhizobium sp. BTAi1
KEGG pathway bbt01100

## Modules complete in this genome
* Valine/isoleucine biosynthesis, pyruvate => valine / 2-oxobutanoate => isoleucine (M00019)
* Serine biosynthesis, glycerate-3P => serine (M00020)
* Cysteine biosynthesis, serine => cysteine (M00021)
* Shikimate pathway, phosphoenolpyruvate + erythrose-4P => chorismate (M00022)
* Tryptophan biosynthesis, chorismate => tryptophan (M00023)
* Tetrahydrofolate biosynthesis, GTP => THF (M00126)
* Histidine biosynthesis, PRPP => histidine (M00026)
* Ornithine biosynthesis, glutamate => ornithine (M00028)
* Methionine degradation (M00035)
* Pyrimidine degradation, uracil => beta-alanine, thymine => 3-aminoisobutanoate (M00046)
* De novo purine biosynthesis, PRPP + glutamine => IMP (M00048)
* Adenine ribonucleotide biosynthesis, IMP => ADP,ATP (M00049)
* Guanine ribonucleotide biosynthesis, IMP => GDP,GTP (M00050)
* Pyrimidine ribonucleotide biosynthesis, UMP => UDP/UTP,CDP/CTP (M00052)
* Polyamine biosynthesis, arginine => ornithine => putrescine (M00134)
* beta-Oxidation, acyl-CoA synthesis (M00086)
* ADP-LDmanHep biosynthesis, sedoheptulose-7P => ADP-LDmanHep (M00064)
* Tyrosine degradation, tyrosine => homogentisate (M00044)
* NADH:quinone oxidoreductase, prokaryotes (M00144)
* Succinate dehydrogenase, prokaryotes (M00149)
* Citrate cycle, first carbon oxidation, oxaloacetate => 2-oxoglutarate (M00010)
* Citrate cycle, second carbon oxidation, 2-oxoglutarate => oxaloacetate (M00011)
* Glyoxylate cycle (M00012)
* Glycolysis, core module involving three-carbon compounds (M00002)
* Gluconeogenesis, oxaloacetate => fructose-6P (M00003)
* Pentose phosphate pathway (Pentose phosphate cycle) (M00004)
* PRPP biosynthesis, ribose-5P => PRPP (M00005)
* Pentose phosphate pathway, oxidative phase, glucose-6P => ribulose-5P (M00006)
* Glycolysis (Embden-Meyerhof pathway), glucose => pyruvate (M00001)
* NAD biosynthesis, aspartate => quinolinate => NAD (M00115)
* Glutathione biosynthesis, glutamate => glutathione (M00118)
* Pentose phosphate pathway, non-oxidative phase, fructose-6P => ribose-5P (M00007)
* Citrate cycle (TCA cycle, Krebs cycle) (M00009)
* Proline biosynthesis, glutamate => proline (M00015)
* Lysine biosynthesis, succinyl-DAP pathway, aspartate => lysine (M00016)
* Threonine biosynthesis, aspartate => homoserine => threonine (M00018)
* Coenzyme A biosynthesis, pantothenate => CoA (M00120)
* Cobalamin biosynthesis, cobyrinate a,c-diamide => cobalamin (M00122)
* Biotin biosynthesis, pimeloyl-ACP/CoA => biotin (M00123)
* Lycopene biosynthesis, geranylgeranyl-PP => lycopene (M00097)
* Propanoyl-CoA metabolism, propanoyl-CoA => succinyl-CoA (M00741)
* Assimilatory sulfate reduction, sulfate => H2S (M00176)
* Denitrification, nitrate => nitrogen (M00529)
* Cytochrome bc1 complex respiratory unit (M00151)
* Cytochrome c oxidase, prokaryotes (M00155)
* UDP-Glc biosynthesis, Glc => UDP-Glc (M00549)
* Glycine cleavage system (M00621)
* Cytochrome o ubiquinol oxidase (M00417)
* Assimilatory nitrate reduction, nitrate => ammonia (M00531)
* Toluene degradation, toluene => benzoate (M00538)
* Sulfur oxidation, SOX system, thiosulfate => sulfate (M00595)
* Trehalose biosynthesis, D-glucose-1P => trehalose (M00565)
* Isoleucine biosynthesis, threonine => 2-oxobutanoate => isoleucine (M00570)
* F-type ATPase, prokaryotes and chloroplasts (M00157)
* Phosphate acetyltransferase-acetate kinase pathway, acetyl-CoA => acetate (M00579)
* Leucine biosynthesis, 2-oxoisovalerate => 2-oxoisocaproate (M00432)
* Fatty acid biosynthesis, initiation (M00082)
* Fatty acid biosynthesis, elongation (M00083)
* CAM (Crassulacean acid metabolism), dark (M00168)
* Pyruvate oxidation, pyruvate => acetyl-CoA (M00307)
* beta-Oxidation (M00087)
* Phosphatidylcholine (PC) biosynthesis, PE => PC (M00091)
* Phosphatidylethanolamine (PE) biosynthesis, PA => PS => PE (M00093)
* Reductive pentose phosphate cycle (Calvin cycle) (M00165)
* CAM (Crassulacean acid metabolism), light (M00169)
* Nitrogen fixation, nitrogen => ammonia (M00175)
* Arginine biosynthesis, ornithine => arginine (M00844)
* dTDP-L-Rha biosynthesis, Glc-1P => dTDP-L-Rha (M00793)
* Glycogen biosynthesis, glucose-1P => glycogen/starch (M00854)
* Lipoic acid biosynthesis, plants and bacteria, octanoyl-ACP => dihydrolipoyl-E2/H (M00881)
* Molybdenum cofactor biosynthesis, GTP => molybdenum cofactor (M00880)
* Proline degradation, proline => glutamate (M00970)
* UDP-GlcNAc biosynthesis, prokaryotes, Fru-6P => UDP-GlcNAc (M00909)
* Adenine ribonucleotide degradation, AMP => Urate (M00958)
* UDP-MurNAc biosynthesis, Fru-6P => UDP-MurNAc (M00995)
* GDP-L-Fuc biosynthesis, GDP-Man => GDP-L-Fuc (M01016)
* PreQ1 biosynthesis, GTP => 7-Aminomethyl-7-deazaguanine (M00988)
* Spirilloxanthin biosynthesis, bacteria, lycopene => spirilloxanthin (M01039)
* UDP-GlcA/GalA biosynthesis, UDP-Glc => UDP-GlcA => UDP-GalA (M00999)
* GDP-Man biosynthesis, Fru-6P => GDP-Man (M01000)
